Propanoate metabolism in Prevotella melaninogenica ATCC 25845
Subsystem of AGORA2 Prevotella melaninogenica ATCC 25845, a genome-scale metabolic model of Prevotella melaninogenica ATCC 25845, version 2.01. It holds 8 reactions and 10 genes.
Reactions are grouped by the subsystem they have in other AGORA2 strains.

1. Acetoacetyl Coenzyme A:Acetate Coa-Transferase, EC 6.2.1.16
   Acetoacetate + ATP + CoA → Acetoacetyl-CoA + AMP + Diphosphate  (cytoplasm)
   Genes: unknown gene and (g.2241.peg.1667 or g.2241.peg.984 or g.2241.peg.258 or g.2241.peg.1447)

2. 2-Methylisocitrate Dehydratase, EC 4.2.1.99
   (Z)-but-2-ene-1,2,3-tricarboxylate + H2O ⇌ (2S,3R)-3-hydroxybutane-1,2,3-tricarboxylate  (cytoplasm)
   Genes: g.2241.peg.302

3. 3-Oxopropanoate:NADP+ oxidoreductase (decarboxylating, CoA-acetylating)
   CoA + 3-oxopropanoate + NADP+ ⇌ H+ + Malonyl-CoA + NADPH  (cytoplasm)
   Genes: g.2241.peg.521

4. Malonyl CoA pyruvate carboxytransferase
   Malonyl-CoA + Pyruvate ⇌ Acetyl-CoA + Oxaloacetate  (cytoplasm)
   Genes: g.2241.peg.982

5. S 2 Methyl 3 oxopropanoyl CoA pyruvate carboxyltransferase
   (S)-methylmalonyl-CoA(5-) + Pyruvate ⇌ Oxaloacetate + Propanoyl-CoA  (cytoplasm)
   Genes: g.2241.peg.982

6. Phosphate acetyltransferase, EC 2.3.1.8
   phosphate + Propanoyl-CoA → CoA + Propanoyl phosphate  (cytoplasm)
   Genes: g.2241.peg.696

7. Propionate kinase, EC 2.7.2.1
   ADP + Propanoyl phosphate ⇌ ATP + Propionate  (cytoplasm)
   Genes: g.2241.peg.613

8. 2-Oxobutanoate formate lyase, EC 2.3.1.54
   2-Oxobutanoate + CoA → Formate + Propanoyl-CoA  (cytoplasm)
   Genes: g.2241.peg.1691

Genes: g.2241.peg.1667, g.2241.peg.984, g.2241.peg.258, g.2241.peg.1447, g.2241.peg.982, g.2241.peg.302, g.2241.peg.521, g.2241.peg.1691, g.2241.peg.613, g.2241.peg.696